One subsystem of blankName (saracardoso/Metabolic_Models), a genome-scale metabolic model of Homo sapiens: 63 reactions and 99 genes.

1. MAR06632, EC 1.1.1.300
   NADP+ + retinol -> H+ + NADPH + retinal  (endoplasmic reticulum)
   Genes: RDH11 or DHRS9 or RDH8 or RDH10 or RDH12 or DHRS3 Closed in the default model.

2. MAR06647, EC 1.2.1.36
   H2O + NAD+ + retinal -> 2 H+ + NADH + retinoate  (endoplasmic reticulum)
   Genes: ALDH1A2 or ALDH1A1 Closed in the default model.

3. MAR06658, EC 1.14.14.1
   H+ + NADPH + O2 + retinoate -> 18-hydroxy-all-trans-retinoate + H2O + NADP+  (endoplasmic reticulum)
   Genes: CYP3A43 or CYP2D6 or CYP3A5 or CYP2C18 or CYP2E1 or CYP2J2 or CYP19A1 or CYP1B1 or CYP2C9 or CYP2C8 or CYP1A1 or CYP1A2 or CYP4B1 or CYP2U1 or CYP3A4 or CYP3A7 or CYP2C19 or CYP2S1 or CYP4F11 or CYP4Z1 or CYP4F12 or CYP4X1 or CYP4F8 or CYP2B6 or CYP2F1 or CYP2A13 or CYP2A7 or CYP2A6
   Evidence: PMID 12091498, 10823918

4. MAR06660
   9-cis-retinoate <-> retinoate  (endoplasmic reticulum)
   Evidence: PMID 9647871

5. MAR06662
   13-cis-retinoate <-> retinoate  (endoplasmic reticulum)
   Evidence: PMID 9647871

6. MAR06674, EC 1.2.1.36
   13-cis-retinal + H2O + NAD+ <-> 2 H+ + NADH + retinoate  (endoplasmic reticulum)
   Genes: ALDH1A2 or ALDH1A1
   Evidence: PMID 10559215

7. MAR06701, EC 1.14.-.-
   H+ + NADPH + O2 + retinoate -> 4-hydroxy-all-trans-retinoate + H2O + NADP+  (endoplasmic reticulum)
   Genes: CYP26A1

8. MAR06703, EC 1.14.-.-
   4-hydroxy-all-trans-retinoate + H+ + NADPH + O2 -> 4-oxo-all-trans-retinoate + 2 H2O + NADP+  (endoplasmic reticulum)
   Genes: CYP26B1

9. MAR08713, EC 2.4.1.17
   retinoate + UDP-glucuronate -> retinoyl-glucuronide + UDP  (endoplasmic reticulum)
   Genes: UGT1A1 or UGT1A8 or UGT1A10

10. MAR06649, EC 1.14.14.1
   H+ + NADPH + O2 + retinal -> 4-OH-retinal + H2O + NADP+  (endoplasmic reticulum)
   Genes: CYP1A2
   Evidence: PMID 9647871

11. MAR06650
   retinal -> 9-cis-retinal  (endoplasmic reticulum)
   Genes: RBP2 or RBP1
   Evidence: PMID 9647871 Closed in the default model.

12. MAR06652, EC 1.2.1.36
   9-cis-retinal + H2O + NAD+ <-> 9-cis-retinoate + 2 H+ + NADH  (endoplasmic reticulum)
   Genes: ALDH1A2 or ALDH1A1
   Evidence: PMID 11007799, 11279029, 10559215

13. MAR06665, EC 1.14.-.-
   9-cis-retinoate + NADPH + O2 -> 4-oxo-9-cis-retinoate + H+ + H2O + NADP+  (endoplasmic reticulum)
   Genes: CYP26B1
   Evidence: PMID 12091498, 10823918

14. MAR06669, EC 2.4.1.17
   4-oxo-9-cis-retinoate + UDP-glucuronate -> 4-oxo-9-cis-retinoyl-beta-glucuronide + UDP  (endoplasmic reticulum)
   Genes: UGT2B10 or UGT2A3 or UGT2B28 or UGT3A1 or UGT2B4 or UGT1A6 or UGT3A2 or UGT2B7 or UGT2A1 or UGT2B15 or UGT2B17 or UGT2B11 or UGT1A5 or UGT1A9 or UGT1A1 or UGT1A8 or UGT1A10 or UGT1A3 or UGT1A7 or UGT1A4
   Evidence: PMID 8295481

15. MAR06654, EC 1.14.14.1
   9-cis-retinal + H+ + NADPH + O2 -> 4-OH-9-cis-retinal + H2O + NADP+  (endoplasmic reticulum)
   Genes: CYP1A2
   Evidence: PMID 9647871

16. MAR06656, EC 1.14.14.1
   4-OH-9-cis-retinal + H+ + NADPH + O2 -> 4-oxo-9-cis-retinal + 2 H2O + NADP+  (endoplasmic reticulum)
   Genes: CYP1A2

17. MAR06633, EC 1.1.1.1, 1.1.1.105
   NAD+ + retinol -> H+ + NADH + retinal  (endoplasmic reticulum)
   Genes: HSD17B6 or RDH5 or ADHFE1 or SDR16C5 or ADH6 or ADH1A or ADH7 or ADH1B or ADH5 or ADH4 or ADH1C

18. MAR06636, EC 3.1.1.1, 3.1.1.3
   H2O + retinyl-ester -> H+ + retinol + fatty acid pool  (cytosol)
   Genes: PNPLA4 or LIPE or PNPLA3 or LIPG or AADAC or DAGLA or RBP4 or CES5A or DAGLB or LIPC or CEL or CES3 or CES2 or PNLIP or PNPLA2 or LIPF or PNLIPRP1 or CES1 or PNLIPRP3 or PNLIPRP2 Closed in the default model.

19. MAR06630, EC 1.1.1.300
   NADP+ + retinol -> H+ + NADPH + retinal  (cytosol)
   Genes: RDH11 or DHRS9 or RDH8 or RDH10 or RDH12 or DHRS3 Closed in the default model.

20. MAR06646, EC 1.2.1.36
   H2O + NAD+ + retinal -> 2 H+ + NADH + retinoate  (cytosol)
   Genes: ALDH1A2 or ALDH1A1 Closed in the default model.

21. MAR06657, EC 1.14.14.1
   H+ + NADPH + O2 + retinoate -> 18-hydroxy-all-trans-retinoate + H2O + NADP+  (cytosol)
   Genes: CYP3A43 or CYP2D6 or CYP3A5 or CYP2C18 or CYP2E1 or CYP2J2 or CYP19A1 or CYP1B1 or CYP2C9 or CYP2C8 or CYP1A1 or CYP1A2 or CYP4B1 or CYP2U1 or CYP3A4 or CYP3A7 or CYP2C19 or CYP2S1 or CYP4F11 or CYP4Z1 or CYP4F12 or CYP4X1 or CYP4F8 or CYP2B6 or CYP2F1 or CYP2A13 or CYP2A7 or CYP2A6
   Evidence: PMID 12091498, 10823918

22. MAR06659
   9-cis-retinoate <-> retinoate  (cytosol)
   Evidence: PMID 9647871

23. MAR06661
   13-cis-retinoate <-> retinoate  (cytosol)
   Genes: GSTM1
   Evidence: PMID 9647871

24. MAR06700, EC 1.14.-.-
   H+ + NADPH + O2 + retinoate -> 4-hydroxy-all-trans-retinoate + H2O + NADP+  (cytosol)
   Genes: CYP26A1

25. MAR06702, EC 1.14.-.-
   4-hydroxy-all-trans-retinoate + H+ + NADPH + O2 -> 4-oxo-all-trans-retinoate + 2 H2O + NADP+  (cytosol)
   Genes: CYP26B1

26. MAR08698
   2 H+ + NADPH + retinoate -> H2O + NADP+ + retinal  (cytosol) Closed in the default model.

27. MAR06648, EC 1.14.14.1
   H+ + NADPH + O2 + retinal -> 4-OH-retinal + H2O + NADP+  (cytosol)
   Genes: CYP1A2
   Evidence: PMID 9647871

28. MAR06651
   retinal -> 11-cis-retinal  (cytosol)
   Genes: RBP2 or RBP1

29. MAR06638, EC 1.1.1.105
   11-cis-retinal + H+ + NADH -> 11-cis-retinol + NAD+  (cytosol)
   Genes: HSD17B6 or RDH5 or RDH16 or RLBP1 or DHRS4 or SDR16C5 or DHRS4L2 or RBP3 Closed in the default model.

30. MAR08711
   11-cis-retinol <-> retinol  (cytosol)

31. MAR06631, EC 1.1.1.1, 1.1.1.105
   NAD+ + retinol -> H+ + NADH + retinal  (cytosol)
   Genes: HSD17B6 or RDH5 or ADHFE1 or SDR16C5 or ADH6 or ADH1A or ADH7 or ADH1B or ADH5 or ADH4 or ADH1C Closed in the default model.

32. MAR06672
   13-cis-retinal <-> retinal  (cytosol)
   Evidence: PMID 9647871

33. MAR06690
   APE + H+ + H2O <-> PE-LD pool + retinal  (cytosol)

34. MAR06691
   A2PE-H2 + H2O <-> APE + H+ + retinal  (cytosol)

35. MAR06634, EC 1.14.-.-
   NADPH + O2 + retinol -> 4-oxoretinol + H+ + H2O + NADP+  (cytosol)
   Genes: CYP26A1

36. MAR06641, EC 1.14.-.-
   H+ + NADPH + O2 + retinol -> 4-hydroxyvitamin A1 + H2O + NADP+  (cytosol)
   Genes: CYP26B1
   Evidence: PMID 9581846

37. MAR06643
   retinol -> 9-cis-retinol  (cytosol)
   Genes: RBP2 or RBP1

38. MAR06645
   retinol -> 13-cis-retinol  (cytosol)
   Genes: RBP2 or RBP1

39. MAR08710, EC 1.1.1.315
   13-cis-retinal + H+ + NADH <-> 13-cis-retinol + NAD+  (cytosol)
   Genes: RDH5

40. MAR08709, EC 1.1.1.105
   11-cis-retinal + H+ + NADPH -> 11-cis-retinol + NADP+  (cytosol)
   Genes: HSD17B6 or RDH5 or RDH16 or RLBP1 or DHRS4 or SDR16C5 or DHRS4L2 or RBP3 Closed in the default model.

41. MAR08700
   H+ + NADPH + O2 + retinoate -> 4-hydroxyretinoic acid + H2O + NADP+  (cytosol)
   Genes: CYP2J2 or CYP2C9 or CYP2C8 Closed in the default model.

42. MAR06637, EC 3.1.1.64
   H2O + retinyl-ester -> 11-cis-retinol + H+ + fatty acid pool  (cytosol)
   Genes: RPE65 Closed in the default model.

43. MAR06642, EC 1.14.-.-
   H+ + NADPH + O2 + retinol -> 4-hydroxyvitamin A1 + H2O + NADP+  (endoplasmic reticulum)
   Genes: CYP26B1
   Evidence: PMID 9581846

44. MAR06644, EC 1.1.1.105
   9-cis-retinal + H+ + NADH -> 9-cis-retinol + NAD+  (cytosol)
   Genes: HSD17B6 or RDH5 or RDH16 or RLBP1 or DHRS4 or SDR16C5 or DHRS4L2 or RBP3 Closed in the default model.

45. MAR06653, EC 1.14.14.1
   9-cis-retinal + H+ + NADPH + O2 -> 4-OH-9-cis-retinal + H2O + NADP+  (cytosol)
   Genes: CYP1A2
   Evidence: PMID 9647871 Closed in the default model.

46. MAR06655, EC 1.14.14.1
   4-OH-9-cis-retinal + H+ + NADPH + O2 -> 4-oxo-9-cis-retinal + 2 H2O + NADP+  (cytosol)
   Genes: CYP1A2

47. MAR06664, EC 1.14.-.-
   9-cis-retinoate + NADPH + O2 -> 4-oxo-9-cis-retinoate + H+ + H2O + NADP+  (cytosol)
   Genes: CYP26B1
   Evidence: PMID 12091498, 10823918

48. MAR06668, EC 2.4.1.17
   4-oxo-9-cis-retinoate + UDP-glucuronate <-> 4-oxo-9-cis-retinoyl-beta-glucuronide + UDP  (cytosol)
   Genes: UGT2B10 or UGT2A3 or UGT2B28 or UGT3A1 or UGT2B4 or UGT1A6 or UGT3A2 or UGT2B7 or UGT2A1 or UGT2B15 or UGT2B17 or UGT2B11 or UGT1A5 or UGT1A9 or UGT1A1 or UGT1A8 or UGT1A10 or UGT1A3 or UGT1A7 or UGT1A4
   Evidence: PMID 8295481

49. MAR06673
   13-cis-retinal -> retinal  (endoplasmic reticulum)
   Evidence: PMID 9647871 Closed in the default model.

50. MAR06675, EC 1.2.1.36
   13-cis-retinal + H2O + NAD+ -> 13-cis-retinoate + 2 H+ + NADH  (cytosol)
   Genes: ALDH1A2 or ALDH1A1
   Evidence: PMID 10559215, 11007799 Closed in the default model.

51. MAR06679, EC 2.4.1.17
   13-cis-retinoate + UDP-glucuronate -> 13-cis-retinoyl-glucuronide + UDP  (cytosol)
   Genes: UGT2B10 or UGT2A3 or UGT2B28 or UGT3A1 or UGT2B4 or UGT1A6 or UGT3A2 or UGT2B7 or UGT2A1 or UGT2B15 or UGT2B17 or UGT2B11 or UGT1A5 or UGT1A9 or UGT1A1 or UGT1A8 or UGT1A10 or UGT1A3 or UGT1A7 or UGT1A4
   Evidence: PMID 10702251

52. MAR06687, EC 1.14.-.-
   13-cis-retinoate + H+ + NADPH + O2 -> 5,8-epoxy-13-cis-retinoate + H2O + NADP+  (cytosol)
   Genes: CYP26B1
   Evidence: PMID 11221542

53. MAR06676, EC 1.2.1.36
   13-cis-retinal + H2O + NAD+ -> 13-cis-retinoate + 2 H+ + NADH  (endoplasmic reticulum)
   Genes: ALDH1A2 or ALDH1A1
   Evidence: PMID 10559215, 11007799 Closed in the default model.

54. MAR06680, EC 2.4.1.17
   13-cis-retinoate + UDP-glucuronate -> 13-cis-retinoyl-beta-D-glucuronide + UDP  (endoplasmic reticulum)
   Genes: UGT2B10 or UGT2A3 or UGT2B28 or UGT3A1 or UGT2B4 or UGT1A6 or UGT3A2 or UGT2B7 or UGT2A1 or UGT2B15 or UGT2B17 or UGT2B11 or UGT1A5 or UGT1A9 or UGT1A1 or UGT1A8 or UGT1A10 or UGT1A3 or UGT1A7 or UGT1A4
   Evidence: PMID 10702251

55. MAR06682, EC 1.14.-.-
   13-cis-retinoate + H+ + NADPH + O2 -> 4-oxo-13-cis-retinoate + H2O + NADP+  (endoplasmic reticulum)
   Genes: CYP26B1
   Evidence: PMID 12091498, 10823918

56. MAR08717, EC 2.4.1.17
   13-cis-retinoate + UDP-glucuronate -> 13-cis-retinoyl-glucuronide + UDP  (endoplasmic reticulum)
   Genes: UGT1A1 or UGT1A8 or UGT1A10 Closed in the default model.

57. MAR06677, EC 1.14.-.-
   13-cis-retinal + H+ + NADPH + O2 -> 4-OH-13-cis-retinal + H2O + NADP+  (cytosol)
   Genes: CYP26A1
   Evidence: PMID 9647871

58. MAR06678, EC 1.14.-.-
   13-cis-retinal + H+ + NADPH + O2 -> 4-OH-13-cis-retinal + H2O + NADP+  (endoplasmic reticulum)
   Genes: CYP26A1
   Evidence: PMID 9647871

59. MAR06692
   A2PE-H2 + FAD <-> A2PE + FADH2  (cytosol)

60. MAR06693
   A2PE + H2O <-> H+ + N-retinylidene-N-retinylethanolamine + phosphatidate-LD-PE pool  (cytosol)

61. MAR08697, EC 3.1.6.14
   beta-carotene + O2 -> 2 retinal  (cytosol)
   Genes: BCO1

62. MAR08699
   13-cis-retinal + H2O + NADP+ -> 13-cis-retinoate + 2 H+ + NADPH  (cytosol) Closed in the default model.

63. MAR08702
   9-cis-retinal -> retinal  (cytosol) Closed in the default model.

Subsystem: Retinol metabolism